Terpenoid backbone biosynthesis in Escherichia coli PA9
Subsystem of AGORA2 Escherichia coli PA9, a genome-scale metabolic model of Escherichia coli PA9, version 2.01. It holds 16 reactions and 9 genes.

- Glyceraldehyde 3-phosphate + proton + Pyruvate => Carbon dioxide + 1-deoxy-D-xylulose 5-phosphate in the cytosol. 1-deoxy-D-xylulose 5-phosphate synthase (EC 4.1.3.37), encoded by 1005493.3.603.peg. MetaNetX MNXR55306.
- 1-deoxy-D-xylulose 5-phosphate + proton + Nicotinamide adenine dinucleotide phosphate - reduced <=> 2-C-methyl-D-erythritol 4-phosphate + Nicotinamide adenine dinucleotide phosphate in the cytosol. 1-deoxy-D-xylulose reductoisomerase, reversible (EC 1.1.1.267), encoded by ECPA9_RS23635. MetaNetX MNXR1818.
- 2-C-methyl-D-erythritol 4-phosphate + CTP + proton => 4-(cytidine 5-diphospho)-2-C-methyl-D-erythritol + Diphosphate in the cytosol. 2-C-methyl-D-erythritol 4-phosphate cytidylyltransferase (EC 2.7.7.60), encoded by ECPA9_RS08110. MetaNetX MNXR69431.
- 4-(cytidine 5-diphospho)-2-C-methyl-D-erythritol + ATP => 2-phospho-4-(cytidine 5-diphospho)-2-C-methyl-D-erythritol + ADP + proton in the cytosol. 4-(cytidine 5-diphospho)-2-C-methyl-D-erythritol kinase (EC 2.7.1.148), encoded by ECPA9_RS17045. MetaNetX MNXR1102.
- 2-phospho-4-(cytidine 5-diphospho)-2-C-methyl-D-erythritol => 2-C-methyl-D-erythritol 2,4-cyclodiphosphate + CMP in the cytosol. 2-C-methyl-D-erythritol 2,4-cyclodiphosphate synthase (EC 4.6.1.12), encoded by ECPA9_RS08115. MetaNetX MNXR3474.
- 2-C-methyl-D-erythritol 2,4-cyclodiphosphate + Nicotinamide adenine dinucleotide - reduced => 1-hydroxy-2-methyl-2-(E)-butenyl 4-diphosphate + Water + Nicotinamide adenine dinucleotide in the cytosol. 2C-methyl-D-erythritol 2,4 cyclodiphosphate dehydratase (EC 1.17.7.1), encoded by ECPA9_RS09085. MetaNetX MNXR55700.
- 1-hydroxy-2-methyl-2-(E)-butenyl 4-diphosphate + proton + Nicotinamide adenine dinucleotide - reduced => Dimethylallyl diphosphate + Water + Nicotinamide adenine dinucleotide in the cytosol. 1-hydroxy-2-methyl-2-(E)-butenyl 4-diphosphate reductase (dmpp) (EC 1.17.1.2), encoded by ECPA9_RS24330. MetaNetX MNXR68731.
- 1-hydroxy-2-methyl-2-(E)-butenyl 4-diphosphate + proton + Nicotinamide adenine dinucleotide phosphate - reduced <=> Dimethylallyl diphosphate + Water + Nicotinamide adenine dinucleotide phosphate in the cytosol. 4-hydroxy-3-methylbut-2-enyl diphosphate reductase (NADP), reversible (EC 1.17.1.2), encoded by ECPA9_RS24330. MetaNetX MNXR71767.
- 1-hydroxy-2-methyl-2-(E)-butenyl 4-diphosphate + proton + Nicotinamide adenine dinucleotide - reduced => Water + Isopentenyl diphosphate + Nicotinamide adenine dinucleotide in the cytosol. 1-hydroxy-2-methyl-2-(E)-butenyl 4-diphosphate reductase (ipdp) (EC 1.17.1.2), encoded by ECPA9_RS24330. MetaNetX MNXR55660.
- 2-trans,6-trans,10-trans-geranylgeranyl diphosphate(3-) + Isopentenyl diphosphate => all-trans-Pentaprenyl diphosphate + Diphosphate in the cytosol. geranylgeranyltranstransferase (EC 2.5.1.81), encoded by ECPA9_RS05940. MetaNetX MNXR71442.
- Isopentenyl diphosphate + all-trans-Pentaprenyl diphosphate => all-trans-Hexaprenyl diphosphate + Diphosphate in the cytosol. trans-pentaprenyltranstransferase (EC 2.5.1.90), encoded by ECPA9_RS05940. MetaNetX MNXR74519.
- all-trans-Hexaprenyl diphosphate + Isopentenyl diphosphate => all-trans-Heptaprenyl diphosphate + Diphosphate in the cytosol. trans-hexaprenyltranstransferase (EC 2.5.1.30), encoded by ECPA9_RS05940. MetaNetX MNXR69238.
- all-trans-Heptaprenyl diphosphate + Isopentenyl diphosphate => all-trans-Octaprenyl diphosphate + Diphosphate in the cytosol. all-trans-Heptaprenyltransferase (EC 2.5.1.90), encoded by ECPA9_RS05940. MetaNetX MNXR74518.
- Farnesyl diphosphate + 4 Isopentenyl diphosphate => all-trans-Heptaprenyl diphosphate + 4 Diphosphate in the cytosol. prenyl transferase (EC 2.5.1.30), no gene assigned.
- 1-hydroxy-2-methyl-2-(E)-butenyl 4-diphosphate + proton + Nicotinamide adenine dinucleotide phosphate - reduced => Water + Isopentenyl diphosphate + Nicotinamide adenine dinucleotide phosphate in the cytosol. isopentenyl-diphosphateNAD(P)+ oxidoreductase (EC 1.17.1.2), encoded by ECPA9_RS24330. MetaNetX MNXR57060.
- 4-hydroxybenzoate + all-trans-Nonaprenyl diphosphate; solanesyl diphosphate <=> Nonaprenyl-4-hydroxybenzoate + Diphosphate in the cytosol. solanesyl-diphosphate:4-hydroxybenzoate nonaprenyltransferase, encoded by ECPA9_RS01490.

Genes: ECPA9_RS17045, ECPA9_RS24330, ECPA9_RS23635, 1005493.3.603.peg, ECPA9_RS05940, ECPA9_RS09085, ECPA9_RS08115, ECPA9_RS08110, ECPA9_RS01490